One subsystem of 28035.8 (emmamglass/ProbioticsAndWomensHealth), a genome-scale metabolic model of Staphylococcus lugdunensis: 31 reactions and 54 genes.
The model file names no subsystems; reactions are grouped by the subsystem or pathway that their identifiers have in BiGG, VMH, KEGG or MetaCyc, so a group may be only a fragment of its pathway.
Gene identifiers with a prefix, such as slg:SLGD_01148, appear to be sequence matches in KEGG and can belong to other species.

1. ATP:oxaloacetate carboxy-lyase (transphosphorylating), EC 4.1.1.49
   ATP + Oxaloacetate <-> ADP + CO2 + Phosphoenolpyruvate  (cytosol)
   Genes: slg:SLGD_01148

2. 14-3-2-protein, EC 4.2.1.11
   2-Phospho-D-glycerate <-> H2O + Phosphoenolpyruvate  (cytosol)
   Genes: slg:SLGD_02050

3. ATP:pyruvate 2-O-phosphotransferase, EC 2.7.1.40
   ADP + Phosphoenolpyruvate + H+ <-> ATP + Pyruvate  (cytosol)
   Genes: slg:SLGD_01232

4. pyruvate synthase, EC 1.2.7.-, 1.2.7.1
   2 Oxidizedferredoxin + CoA + Pyruvate <-> 2 Reducedferredoxin + CO2 + Acetyl-CoA + H+  (cytosol)
   Genes: slg:SLGD_01604 or slg:SLGD_01605

5. DIHYDLIPACETRANS-RXN, EC 2.3.1.12
   Dihydrolipoamide + Acetyl-CoA <-> CoA + S-Acetyldihydrolipoamide  (cytosol)
   Genes: slg:SLGD_01780 or slg:SLGD_00232

6. 2-(alpha-Hydroxyethyl)thiamine diphosphate:lipoamide, EC 1.2.4.1
   Lipoamide + 2-Hydroxyethyl-ThPP <-> TPP + S-Acetyldihydrolipoamide  (cytosol)
   Genes: slg:SLGD_01781 or slg:SLGD_01782 or ppd:Ppro_1027 or pet:PEIBARAKI_5469

7. pyruvate dehydrogenase E1 component alpha subunit, EC 1.2.4.1, 2.2.1.6, 4.1.1.1
   Pyruvate + TPP + H+ -> 2-Hydroxyethyl-ThPP + CO2  (cytosol)
   Genes: slg:SLGD_01781 or slg:SLGD_01782 or slg:SLGD_00968 or ppd:Ppro_1027 or slg:SLGD_00399 or slg:SLGD_00967 or pet:PEIBARAKI_5469

8. (S)-Lactate:NAD+ oxidoreductase, EC 1.1.1.27
   L-Lactate + NAD <-> NADH + Pyruvate + H+  (cytosol)
   Genes: slg:SLGD_00459 or slg:SLGD_00048

9. ATP:alpha-D-glucose 6-phosphotransferase, EC 2.7.1.1, 2.7.1.2
   ALPHA-D-GLUCOSE + ATP <-> 6-O-phosphonato-alpha-D-glucopyranose + ADP + H+  (cytosol)
   Genes: cpy:Cphy_3573 or slg:SLGD_01368 or pkt:AT984_10380

10. RXN-6182, EC 5.3.1.9
   6-O-phosphonato-alpha-D-glucopyranose <-> 6-O-phosphonato-beta-D-fructofuranose  (cytosol)
   Genes: eio:H9L01_02140 or slg:SLGD_01896

11. 6-phosphofructokinase, EC 2.7.1.11
   ATP + 6-O-phosphonato-beta-D-fructofuranose <-> 1,6-di-O-phosphonato-beta-D-fructofuranose + ADP + H+  (cytosol)
   Genes: slg:SLGD_01231

12. 1,6-Diphosphofructose aldolase, EC 4.1.2.13
   1,6-di-O-phosphonato-beta-D-fructofuranose <-> Glycerone-phosphate + Glyceraldehyde3-phosphate  (cytosol)
   Genes: slg:SLGD_00388 or slg:SLGD_00899

13. Triosephosphate Isomerase, EC 5.3.1.1
   Glyceraldehyde3-phosphate <-> Glycerone-phosphate  (cytosol)
   Genes: slg:SLGD_02052

14. 3-phosphoglyceraldehyde dehydrogenase, EC 1.2.1.12, 1.2.1.59
   NAD + Phosphate + Glyceraldehyde3-phosphate <-> 1,3-Bisphospho-D-glycerate + NADH + H+  (cytosol)
   Genes: slg:SLGD_02054 or sln:SLUG_12390

15. 3-PGK, EC 2.7.2.3
   ATP + 3-Phosphoglycerate <-> ADP + 1,3-Bisphospho-D-glycerate  (cytosol)
   Genes: slg:SLGD_02053

16. D-fructose 1,6-diphosphatase, EC 3.1.3.11
   H2O + 1,6-di-O-phosphonato-beta-D-fructofuranose <-> Phosphate + 6-O-phosphonato-beta-D-fructofuranose  (cytosol)
   Genes: slg:SLGD_00492

17. Protein-N(pai)-phosphohistidine:sugar N(pai)-phosphotransferase, EC 2.7.1.69
   Protein N-pros-phosphohistidine + ALPHA-D-GLUCOSE <-> Protein histidine + 6-O-phosphonato-alpha-D-glucopyranose  (cytosol)
   Genes: slg:SLGD_00218 or slg:SLGD_01515 or slg:SLGD_00161

18. Protein-N(pai)-phosphohistidine:sugar N(pai)-phosphotransferase, EC 2.7.1.69
   Salicin + Protein N-pros-phosphohistidine <-> Salicin-6P + Protein histidine  (cytosol)
   Genes: slg:SLGD_01515

19. Salicin 6-phosphate glucohydrolase, EC 3.2.1.86
   Salicin-6P + H2O <-> Saligenin + beta-D-Glucose 6-phosphate  (cytosol)
   Genes: slg:SLGD_00382

20. Glucokinase, EC 2.7.1.1, 2.7.1.2
   beta-D-Glucose + ATP <-> beta-D-Glucose 6-phosphate + ADP + H+  (cytosol)
   Genes: cpy:Cphy_3573 or slg:SLGD_01368 or pkt:AT984_10380

21. Glucose-6-Phosphate Isomerase, EC 5.1.3.15, 5.3.1.9
   D-glucose-6-phosphate <-> beta-D-Glucose 6-phosphate  (cytosol)
   Genes: eio:H9L01_02140 or slg:SLGD_01896

22. Glucose-6-Phosphate Isomerase, EC 5.3.1.9
   beta-D-Glucose 6-phosphate <-> D-fructose-6-phosphate  (cytosol)
   Genes: eio:H9L01_02140 or slg:SLGD_01896

23. Arbutin 6-phosphate glucohydrolase, EC 3.2.1.86
   Arbutin-6P + H2O <-> Quinol + beta-D-Glucose 6-phosphate  (cytosol)
   Genes: slg:SLGD_00382

24. Protein-N(pai)-phosphohistidine:sugar N(pai)-phosphotransferase, EC 2.7.1.69
   Ursin + Protein N-pros-phosphohistidine <-> Arbutin-6P + Protein histidine  (cytosol)
   Genes: slg:SLGD_01515

25. 2-Phospho-D-glycerate 2,3-phosphomutase, EC 5.4.2.1, 5.4.2.11, 5.4.2.12
   3-Phosphoglycerate <-> 2-Phospho-D-glycerate  (cytosol)
   Genes: slg:SLGD_02485 or sln:SLUG_05760 or slg:SLGD_02051 or ssah:HSISS4_00897

26. ALCOHOL-DEHYDROG-RXN, EC 1.1.1.1, 1.1.1.71
   Ethanol + NAD <-> NADH + H+ + Acetaldehyde  (cytosol)
   Genes: std:SPPN_10495 or reh:H16_B1699 or efa:EF0111 or slg:SLGD_02225

27. Aldehyde Dehydrogenase, Putative (Aldh), EC 1.2.1.3, 1.2.1.5
   H2O + NAD + Acetaldehyde <-> NADH + Acetate + 2 H+  (cytosol)
   Genes: slg:SLGD_00479 or slg:SLGD_00902 or slg:SLGD_01007

28. Acetyl-Coa Synthetase, EC 6.2.1.1
   ATP + CoA + Acetate -> PPi + AMP + Acetyl-CoA + H+  (cytosol)
   Genes: slg:SLGD_01199 or slg:SLGD_00376

29. Enzyme N6-(Dihydrolipoyl)Lysine:Nad+ Oxidoreductase; Dihydrolipoyl Dehydrogenase, EC 1.8.1.4
   NAD + Dihydrolipoamide-E <-> NADH + H+ + Enzyme N6-(lipoyl)lysine  (cytosol)
   Genes: slg:SLGD_01397 or slg:SLGD_00229 or cbar:PATL70BA_2412 or slg:SLGD_01779 or slg:SLGD_00513

30. Phosphoglucomutase, EC 5.4.2.2, 5.4.2.5
   Glucose-1-phosphate <-> D-glucose-6-phosphate  (cytosol)
   Genes: sln:SLUG_05090 or salx:SALLE_v1c03860

31. Aldose 1-epimerase, EC 5.1.3.3
   D-Glucose <-> beta-D-Glucose  (cytosol)
   Genes: slg:SLGD_00696

Subsystem: Glycolysis / Gluconeogenesis